One subsystem of 2026093.4 (emmamglass/bacterialvaginosis_interactions), a genome-scale metabolic model of Bifidobacteriaceae bacterium NR016: 3 reactions and 3 genes.
The model file names no subsystems; reactions are grouped by the subsystem or pathway that their identifiers have in BiGG, VMH, KEGG or MetaCyc, so a group may be only a fragment of its pathway.
Gene identifiers with a prefix, such as gva:HMPREF0424_0114, appear to be sequence matches in KEGG and can belong to other species.

- Glyceraldehyde3-phosphate + Glycerone-phosphate <=> D-fructose-1,6-bisphosphate in the cytosol. Fructose-Bisphosphate Aldolase, Putative (EC 4.1.2.13), encoded by gva:HMPREF0424_0114.
- Reducedferredoxin + CO2 + 3 H+ <=> CO + Oxidizedferredoxin + H2O in the cytosol. carbon-monoxide,water:ferredoxin oxidoreductase (EC 1.2.7.4), encoded by cthm:CFE_0172.
- H4MPT + L-Serine <=> 5,10-Methylenetetrahydromethanopterin + H2O + Glycine in the cytosol. 5,10-methylenetetrahydromethanopterin:glycine hydroxymethyltransferase (EC 2.1.2.-, 2.1.2.1), encoded by emt:CPZ25_004365.

Subsystem: Methane metabolism